# Phosphatidylcholine Biosynthesis PC(18:4(6Z,9Z,12Z,15Z)/15:0) (SMP0150186)

Organism: Bos taurus
Category: Metabolite Pathway / Metabolic
Propagated by homology from SMP0014536

## Summary
Phosphatidylcholines (PC) are a class of phospholipids that incorporate a phosphocholine headgroup into a diacylglycerol backbone. They are the most abundant phospholipid in eukaryotic cell membranes and has both structural and signalling roles. In eukaryotes, there exist two phosphatidylcholine biosynthesis pathways: the Kennedy pathway and the methylation pathway. The Kennedy pathway begins with the direct phosphorylation of free choline into phosphocholine followed by conversion into CDP-choline and subsequently phosphatidylcholine. It is the major synthesis route in animals. The methylation pathway involves the 3 successive methylations of phosphatidylethanolamine to form phosphatidylcholine. The first reaction of the Kennedy pathway involves the cytosol-localized enzyme choline/ethanolamine kinase catalyzing the conversion of choline into phosphocholine. Second, choline-phosphate cytidylyltransferase, localized to the endoplasmic reticulum membrane, catalyzes the conversion of phosphocholine to CDP-choline. Last, choline/ethanolaminephosphotransferase catalyzes phosphatidylcholine biosynthesis from CDP-choline. It requires either magnesium or manganese ions as cofactors. A parallel Kennedy pathway forms phosphatidylethanolamine from ethanolamine - the only difference being a different enzyme, ethanolamine-phosphate cytidylyltransferase, catalyzing the second step. Phosphatidylethanolamine is also synthesized from phosphatidylserine in the mitochondrial membrane by phosphatidylserine decarboxylase. Phosphatidylethanolamine funnels into the methylation pathway in which phosphatidylethanolamine N-methyltransferase (PEMT) then catalyzes three sequential N-methylation steps to convert phosphatidylethanolamine to phosphatidylcholine. PEMT uses S-adenosyl-L-methionine as a methyl donor.

## Reactions among these elements
1. Ethanolamine + Adenosine triphosphate => O-Phosphoethanolamine + Adenosine diphosphate + Hydrogen Ion; catalysed by Choline/ethanolamine kinase
2. Cytidine triphosphate + O-Phosphoethanolamine => Pyrophosphate + CDP-ethanolamine; catalysed by Ethanolamine-phosphate cytidylyltransferase (PCYT2)
3. CDP-ethanolamine + DG(18:4(6Z,9Z,12Z,15Z)/15:0/0:0) => Cytidine monophosphate + PE(18:4(6Z,9Z,12Z,15Z)/15:0); catalysed by Choline/ethanolaminephosphotransferase
4. S-Adenosylmethionine + PE(18:4(6Z,9Z,12Z,15Z)/15:0) => S-Adenosylhomocysteine + PE-NMe(18:4(6Z,9Z,12Z,15Z)/15:0); catalysed by Phosphatidylethanolamine N-methyltransferase
5. PE-NMe(18:4(6Z,9Z,12Z,15Z)/15:0) + S-Adenosylmethionine => PE-NMe2(18:4(6Z,9Z,12Z,15Z)/15:0) + S-Adenosylhomocysteine; catalysed by Phosphatidylethanolamine N-methyltransferase
6. S-Adenosylmethionine + PE-NMe2(18:4(6Z,9Z,12Z,15Z)/15:0) => S-Adenosylhomocysteine + PC(18:4(6Z,9Z,12Z,15Z)/15:0); catalysed by Phosphatidylethanolamine N-methyltransferase
7. Choline + Adenosine triphosphate => Phosphorylcholine + Adenosine diphosphate; catalysed by Choline/ethanolamine kinase
8. Phosphorylcholine + Cytidine triphosphate + Hydrogen Ion => CDP-Choline + Pyrophosphate; catalysed by Choline-phosphate cytidylyltransferase (PCYT2)
9. CDP-Choline + DG(18:4(6Z,9Z,12Z,15Z)/15:0/0:0) => Cytidine monophosphate + Hydrogen Ion + PC(18:4(6Z,9Z,12Z,15Z)/15:0); catalysed by Choline/ethanolaminephosphotransferase
10. Phosphorylcholine => CDP-Choline; catalysed by Choline-phosphate cytidylyltransferase A (PCYT2)
11. PS(18:4(6Z,9Z,12Z,15Z)/15:0) => PE(18:4(6Z,9Z,12Z,15Z)/15:0) + Carbon dioxide; catalysed by Phosphatidylserine decarboxylase

## Proteins
Ethanolamine-phosphate cytidylyltransferase (PCYT2, Q5EA75); Phosphatidylethanolamine N-methyltransferase (PEMT, Q7YRH6); Choline-phosphate cytidylyltransferase; Choline/ethanolamine kinase; Choline/EthanolaminePhosphoTransferase

## Genes in the diagram
CHKA, CHPT1

## Metabolites
Adenosine diphosphate; Adenosine triphosphate; Carbon dioxide; CDP-Choline; CDP-ethanolamine; Choline; Cytidine monophosphate; Cytidine triphosphate; DG(18:4(6Z,9Z,12Z,15Z)/15:0/0:0); Ethanolamine; Hydrogen Ion; O-Phosphoethanolamine; PC(18:4(6Z,9Z,12Z,15Z)/15:0); PE(18:4(6Z,9Z,12Z,15Z)/15:0); PE-NMe(18:4(6Z,9Z,12Z,15Z)/15:0); PE-NMe2(18:4(6Z,9Z,12Z,15Z)/15:0); Phosphorylcholine; PS(18:4(6Z,9Z,12Z,15Z)/15:0); Pyrophosphate; S-Adenosylhomocysteine; S-Adenosylmethionine

## References
PMID 16305752, PMID 19393038, PMID 6859873